One subsystem of AGORA2 Sarcina nov ERR171264, a genome-scale metabolic model of Sarcina nov ERR171264, version 2.01: 17 reactions and 13 genes.

reaction | equation | compartment | EC | gene rule | PMID
DCMP Deaminase | dCMP + H2O + H+ <=> dUMP + Ammonium | cytosol | 3.5.4.12 | ERR171264.contigs.RAST.CDS.1675 | -
5-Nucleotidase (dUMP) | dUMP + H2O => Deoxyuridine + phosphate | cytosol | 3.1.3.5, 3.1.3.89 | ERR171264.contigs.RAST.CDS.3031 or ERR171264.contigs.RAST.CDS.233 | -
Dihydropyrimidinase (5, 6-Dihydrouracil) | 5,6-dihydrouracil + H2O => N-carbamoyl-beta-alaninate + H+ | cytosol | 3.5.2.2 | ERR171264.contigs.RAST.CDS.2174 or ERR171264.contigs.RAST.CDS.2859 | -
B-Ureidopropionase | N-carbamoyl-beta-alaninate + H2O + 2 H+ => beta-alanine + CO2 + Ammonium | cytosol | 3.5.1.6 | ERR171264.contigs.RAST.CDS.2854 or ERR171264.contigs.RAST.CDS.2010 | -
Dihydropyrimidinase (Dihydrothymine) | 5,6-dihydrothymine + H2O => 3-Ureidoisobutyrate + H+ | cytosol | 3.5.2.2 | ERR171264.contigs.RAST.CDS.2174 or ERR171264.contigs.RAST.CDS.2859 | -
Beta-Ureidopropionase (D-3-Amino-Isobutanoate Forming) | 3-Ureidoisobutyrate + H2O + 2 H+ => D-3-Amino-isobutanoate + CO2 + Ammonium | cytosol | - | ERR171264.contigs.RAST.CDS.2010 or ERR171264.contigs.RAST.CDS.2854 | -
Dihydrothymin Dehydrogenase (NADP) | 5,6-dihydrothymine + NADP+ <=> H+ + NADPH + Thymine | cytosol | 1.3.1.2 | ERR171264.contigs.RAST.CDS.2860 | -
dihydrouracil dehydrogenase (NADP) irreversible | 5,6-dihydrouracil + NADP+ => H+ + NADPH + uracil | cytosol | - | ERR171264.contigs.RAST.CDS.2860 | -
Pyrimidine-Nucleoside Phosphorylase (Uracil) | phosphate + Uridine <=> alpha-D-Ribose 1-phosphate + uracil | cytosol | 2.4.2.2, 2.4.2.3 | ERR171264.contigs.RAST.CDS.2533 or ERR171264.contigs.RAST.CDS.3296 | -
pyrimidine nucleoside phosphorylase cytosine | cytosine + alpha-D-Ribose 1-phosphate <=> Cytidine + phosphate | cytosol | 2.4.2.2 | ERR171264.contigs.RAST.CDS.2533 | -
Cytidine Deaminase | Cytidine + H2O + H+ => Ammonium + Uridine | cytosol | 3.5.4.5 | ERR171264.contigs.RAST.CDS.3298 or ERR171264.contigs.RAST.CDS.3262 | -
DUTP Diphosphatase | dUTP + H2O => dUMP + H+ + Diphosphate | cytosol | 3.6.1.-, 3.6.1.23, 3.6.1.9 | ERR171264.contigs.RAST.CDS.4205 | -
5-Nucleotidase (UMP) | H2O + UMP => phosphate + Uridine | cytosol | 3.1.3.5 | ERR171264.contigs.RAST.CDS.233 or ERR171264.contigs.RAST.CDS.3031 | -
5-Nucleotidase (dCMP) | dCMP + H2O => Deoxycytidine + phosphate | cytosol | 3.1.3.5, 3.1.3.89 | ERR171264.contigs.RAST.CDS.3031 or ERR171264.contigs.RAST.CDS.233 | -
Deoxycytidine Deaminase | Deoxycytidine + H2O + H+ => Deoxyuridine + Ammonium | cytosol | 3.5.4.5 | ERR171264.contigs.RAST.CDS.3298 or ERR171264.contigs.RAST.CDS.3262 | -
5-Nucleotidase (CMP) | CMP + H2O => Cytidine + phosphate | cytosol | 3.1.3.5, 3.1.3.91 | ERR171264.contigs.RAST.CDS.233 or ERR171264.contigs.RAST.CDS.3031 | -
5-Nucleotidase (dTMP) | dTMP + H2O => phosphate + Thymidine | cytosol | 3.1.3.35, 3.1.3.5, 3.1.3.89 | ERR171264.contigs.RAST.CDS.3031 or ERR171264.contigs.RAST.CDS.233 | -

Genes: ERR171264.contigs.RAST.CDS.2010, ERR171264.contigs.RAST.CDS.2854, ERR171264.contigs.RAST.CDS.3298, ERR171264.contigs.RAST.CDS.3262, ERR171264.contigs.RAST.CDS.1675, ERR171264.contigs.RAST.CDS.2174, ERR171264.contigs.RAST.CDS.2859, ERR171264.contigs.RAST.CDS.2860, ERR171264.contigs.RAST.CDS.4205, ERR171264.contigs.RAST.CDS.3031, ERR171264.contigs.RAST.CDS.233, ERR171264.contigs.RAST.CDS.2533, ERR171264.contigs.RAST.CDS.3296

Subsystem: Pyrimidine catabolism